One subsystem of KBase model GCF_001314975.1, a genome-scale metabolic model of Bacteroides thetaiotaomicron: 13 reactions and 16 genes.
The model file names no subsystems; reactions are grouped by the subsystem or pathway that their identifiers have in BiGG, VMH, KEGG or MetaCyc, so a group may be only a fragment of its pathway.

1. ATP:D-ribose 5-phosphotransferase, EC 2.7.1.15
   ATP + D-Ribose <-> ADP + H+ + ribose-5-phosphate  (cytosol)
   Genes: Btheta7330_RS01305 and Btheta7330_RS01335 and Btheta7330_RS01300
   KEGG R01051

2. D-ribose-5-phosphate aldose-ketose-isomerase, EC 5.3.1.6
   ribose-5-phosphate <-> D-Ribulose5-phosphate  (cytosol)
   Genes: Btheta7330_RS05130 or Btheta7330_RS14750
   KEGG R01056

3. D-Ribulose-5-phosphate 3-epimerase, EC 5.1.3.1
   D-Ribulose5-phosphate <-> D-Xylulose5-phosphate  (cytosol)
   Genes: Btheta7330_RS02630
   KEGG R01529

4. Sedoheptulose-7-phosphate:D-glyceraldehyde-3-phosphate glycolaldehyde transferase, EC 2.2.1.1
   Glyceraldehyde3-phosphate + Sedoheptulose7-phosphate <-> ribose-5-phosphate + D-Xylulose5-phosphate  (cytosol)
   Genes: Btheta7330_RS14745
   KEGG R01641

5. ATP:D-ribose-5-phosphate diphosphotransferase, EC 2.7.6.1
   ATP + ribose-5-phosphate <-> AMP + H+ + PRPP  (cytosol)
   Genes: Btheta7330_RS11490
   KEGG R01049

6. ATP:2-dehydro-3-deoxy-D-gluconate 6-phosphotransferase, EC 2.7.1.178, 2.7.1.45
   ATP + 2-keto-3-deoxygluconate <-> ADP + H+ + 2-Keto-3-deoxy-6-phosphogluconate  (cytosol)
   Genes: Btheta7330_RS09630
   KEGG R01541

7. 2-dehydro-3-deoxy-D-gluconate-6-phosphate D-glyceraldehyde-3-phosphate-lyase, EC 4.1.2.-, 4.1.2.14
   2-Keto-3-deoxy-6-phosphogluconate <-> Pyruvate + Glyceraldehyde3-phosphate  (cytosol)
   Genes: Btheta7330_RS09635
   KEGG R05605

8. sedoheptulose-7-phosphate:D-glyceraldehyde-3-phosphate glyceronetransferase, EC 2.2.1.2
   Glyceraldehyde3-phosphate + Sedoheptulose7-phosphate <-> D-fructose-6-phosphate + D-Erythrose4-phosphate  (cytosol)
   Genes: Btheta7330_RS06770
   KEGG R08575

9. 2-deoxy-D-ribose-5-phosphate acetaldehyde-lyase (D-glyceraldehyde-3-phosphate-forming), EC 4.1.2.4
   deoxyribose-5-phosphate <-> Acetaldehyde + Glyceraldehyde3-phosphate  (cytosol)
   Genes: Btheta7330_RS24535 and Btheta7330_RS17850
   KEGG R01066

10. Deoxyribokinase, EC 2.7.1.15
   ADP + H+ + deoxyribose-5-phosphate <-> ATP + Thyminose  (cytosol)
   Genes: Btheta7330_RS01305 and Btheta7330_RS01300 and Btheta7330_RS01335
   KEGG R02750

11. beta-D-Glucose-6-phosphate:NADP+ 1-oxoreductase, EC 1.1.1.49
   NADP + beta-D-Glucose 6-phosphate <-> NADPH + H+ + 6-phospho-D-glucono-1-5-lactone  (cytosol)
   Genes: Btheta7330_RS13850
   KEGG R02736

12. 6-Phospho-D-glucono-1,5-lactone lactonohydrolase, EC 3.1.1.31
   H2O + 6-phospho-D-glucono-1-5-lactone -> H+ + 6-Phospho-D-gluconate  (cytosol)
   Genes: Btheta7330_RS13845
   KEGG R02035

13. 6-Phospho-D-gluconate:NADP+ 2-oxidoreductase (decarboxylating), EC 1.1.1.351, 1.1.1.44
   NADP + 6-Phospho-D-gluconate -> NADPH + CO2 + D-Ribulose5-phosphate  (cytosol)
   Genes: Btheta7330_RS13855
   KEGG R01528

Subsystem: Pentose phosphate pathway